Starch and sucrose metabolism in Gardnerella vaginalis
Subsystem of 2702.471 (emmamglass/bacterialvaginosis_interactions), a genome-scale metabolic model of Gardnerella vaginalis. It holds 12 reactions and 13 genes.
The model file names no subsystems; reactions are grouped by the subsystem or pathway that their identifiers have in BiGG, VMH, KEGG or MetaCyc, so a group may be only a fragment of its pathway.
The model names genes by KEGG entries, such as gva:HMPREF0424_1298. These are probably homologs, not this organism's own genes.

- Glucose-1-phosphate + Amylose <-> Starch + Phosphate in the cytosol. 1,4-alpha-D-Glucan:orthophosphate alpha-D-glucosyltransferase (EC 2.4.1.1), encoded by gva:HMPREF0424_1298 or gvg:HMPREF0421_20237 or gva:HMPREF0424_1299 or gva:HMPREF0424_0023 or gvg:HMPREF0421_21288 or gva:HMPREF0424_0610 or gvg:HMPREF0421_21227.
- Maltose + H2O <-> 2 ALPHA-D-GLUCOSE in the cytosol. maltose glucohydrolase (EC 3.2.1.20), encoded by psn:Pedsa_0519.
- H2O + Sucrose <-> FRUCTOSE + ALPHA-D-GLUCOSE in the cytosol. R06088 (EC 3.2.1.20, 3.2.1.26, 3.2.1.48), encoded by psn:Pedsa_0519.
- Brachiose + H2O <-> beta-D-Glucose + ALPHA-D-GLUCOSE in the cytosol. Isomaltose 6-alpha-D-glucanohydrolase (EC 3.2.1.10), encoded by gva:HMPREF0424_1332.
- CELB + H2O <-> 2 beta-D-Glucose in the cytosol. Cellobiose Glucohydrolase (EC 3.2.1.21), encoded by now:GBF35_11770.
- Cellohexaose + H2O <-> Cellopentaose + beta-D-Glucose in the cytosol. 1,4-beta-D-Glucan glucohydrolase (EC 3.2.1.74), no gene assigned.
- Cellopentaose + H2O <-> Cellotetraose + D-Glucose in the cytosol. 1,4-beta-D-Glucan glucohydrolase (EC 3.2.1.74), no gene assigned.
- D-Glucoside + H2O <-> ROH + D-Glucose in the cytosol. D-Glucoside glucohydrolase (EC 3.2.1.21), encoded by now:GBF35_11770.
- Celloheptaose + H2O <-> Cellohexaose + D-Glucose in the cytosol. 1,4-beta-D-Glucan glucohydrolase (EC 3.2.1.74), no gene assigned.
- ATP + FRUCTOSE <-> ADP + H+ + 6-O-phosphonato-beta-D-fructofuranose in the cytosol. Hexokinase (EC 2.7.1.1, 2.7.1.4), encoded by gvh:HMPREF9231_0350.
- beta-D-Glucose 1-phosphate <-> beta-D-Glucose 6-phosphate in the cytosol. beta-D-Glucose 1-phosphate 1,6-phosphomutase (EC 5.4.2.6), encoded by aarg:Aargi30884_05980.
- Maltose <-> TRHL in the cytosol. Maltose alpha-D-glucosylmutase (EC 5.4.99.16), encoded by gva:HMPREF0424_1294.